One subsystem of AGORA2 Streptococcus mutans 4VF1, a genome-scale metabolic model of Streptococcus mutans 4VF1, version 2.01: 11 reactions and 11 genes.

- N6-(1,2-Dicarboxyethyl)-AMP <-> AMP + Fumarate in the cytosol. adenylsuccinate lyase (EC 4.3.2.2), encoded by (WP_002275822.1 or SMU36_RS06160) or (WP_002275822.1 or SMU36_RS06160).
- (S)-2-[5-Amino-1-(5-phospho-D-ribosyl)imidazole-4-carboxamido]succinate <-> 5-Amino-1-(5-Phospho-D-ribosyl)imidazole-4-carboxamide + Fumarate in the cytosol. adenylosuccinate lyase (EC 4.3.2.2), encoded by (WP_002275822.1 or SMU36_RS06160) or (WP_002275822.1 or SMU36_RS06160).
- 10-Formyltetrahydrofolate + 5-Amino-1-(5-Phospho-D-ribosyl)imidazole-4-carboxamide <-> 5-Formamido-1-(5-phospho-D-ribosyl)imidazole-4-carboxamide + 5,6,7,8-Tetrahydrofolate in the cytosol. Phosphoribosylaminoimidazolecarboxamide Formyltransferase (EC 2.1.2.3), encoded by 857146.3.1348_12.peg.
- H2O + IMP <-> 5-Formamido-1-(5-phospho-D-ribosyl)imidazole-4-carboxamide in the cytosol. IMP Cyclohydrolase (EC 2.1.2.3, 3.5.4.10), encoded by 857146.3.1348_12.peg.
- L-glutamine + H2O + 5-Phospho-alpha-D-ribose 1-diphosphate -> L-glutamate + Diphosphate + 5-Phospho-beta-D-ribosylamine in the cytosol. Glutamine Phosphoribosyldiphosphate Amidotransferase (EC 2.4.2.14), encoded by 857146.3.1351.peg.
- ATP + Glycine + 5-Phospho-beta-D-ribosylamine -> ADP + N1-(5-Phospho-D-ribosyl)glycinamide + H+ + phosphate in the cytosol. phosphoribosylglycinamide synthetase (EC 6.3.4.13), encoded by 857146.3.653.peg.
- 10-Formyltetrahydrofolate + N1-(5-Phospho-D-ribosyl)glycinamide -> N2-Formyl-N1-(5-phospho-D-ribosyl)glycinamide + H+ + 5,6,7,8-Tetrahydrofolate in the cytosol. phosphoribosylglycinamide formyltransferase, irreversible (EC 2.1.2.2), encoded by 857146.3.1349_3.peg.
- ATP + N2-Formyl-N1-(5-phospho-D-ribosyl)glycinamide + L-glutamine + H2O -> ADP + 2-(Formamido)-N1-(5-phospho-D-ribosyl)acetamidine + L-glutamate + H+ + phosphate in the cytosol. Phosphoribosylformylglycinamidine Synthase (EC 6.3.5.3), encoded by 857146.3.1353_5_6.peg or 857146.3.1353_5_6.peg.
- ATP + 2-(Formamido)-N1-(5-phospho-D-ribosyl)acetamidine -> ADP + 5-amino-1-(5-phospho-D-ribosyl)imidazole + 2 H+ + phosphate in the cytosol. phosphoribosylaminoimidazole synthase (EC 6.3.3.1), encoded by 857146.3.1350_8.peg.
- 5-amino-1-(5-phospho-D-ribosyl)imidazole + ATP + Bicarbonate -> 5-amino-1-(5-phospho-D-ribosyl)imidazole-4-carboxylate + ADP + H+ + phosphate in the cytosol. Phosphoribosylaminoimidazole carboxylase (EC 4.1.1.21), encoded by 857146.3.650_9.peg or 857146.3.651_22.peg.
- 5-amino-1-(5-phospho-D-ribosyl)imidazole-4-carboxylate + L-aspartate + ATP -> (S)-2-[5-Amino-1-(5-phospho-D-ribosyl)imidazole-4-carboxamido]succinate + ADP + H+ + phosphate in the cytosol. phosphoribosylaminoimidazolesuccinocarboxamide synthase (EC 6.3.2.6), encoded by 857146.3.1354_10.peg.

Genes: WP_002275822.1, SMU36_RS06160, 857146.3.1348_12.peg, 857146.3.650_9.peg, 857146.3.651_22.peg, 857146.3.1349_3.peg, 857146.3.1351.peg, 857146.3.653.peg, 857146.3.1350_8.peg, 857146.3.1354_10.peg, 857146.3.1353_5_6.peg

Subsystem: Purine synthesis